A KEGG organism pathway
Organism: Sinorhizobium prairiense (Prokaryotes > Bacteria > Alphaproteobacteria > Sinorhizobium)
Projected from a reference pathway through KEGG orthologs, so not all of it need apply to this organism.
Only part of this genome's gene assignments is listed here.

## Reaction sequence 1
Step 1: Nitrate => Nitrite. Nitrite + Acceptor + H2O <=> Nitrate + Reduced acceptor (R00798, EC 1.7.99.-). Catalysed by nitrate reductase (cytochrome): napA (N0Q91_22925).
Step 2: Nitrite => Ammonia. Ammonia + 3 NAD+ + 2 H2O <=> Nitrite + 3 NADH + 3 H+ (R00787, EC 1.7.1.4). Catalysed by nitrite reductase [NAD(P)H] large subunit: nirB (N0Q91_23545). Alternatively: Ammonia + 3 NADP+ + 2 H2O <=> Nitrite + 3 NADPH + 3 H+ (R00789, EC 1.7.1.4). Catalysed by nitrite reductase [NAD(P)H] large subunit: nirB.

## Further reactions
* Nitrogen => Ammonia. 16 ATP + Nitrogen + 8 Reduced ferredoxin + 8 H+ + 16 H2O <=> 16 Orthophosphate + 16 ADP + 8 Oxidized ferredoxin + 2 Ammonia + Hydrogen (R05185, EC 1.18.6.1). Catalysed by nitrogenase molybdenum-iron protein alpha chain: nifD (N0Q91_00140); nitrogenase iron protein NifH: nifH (N0Q91_00145).
* Nitrate => Nitrite. 2 Ferrocytochrome + Nitrate <=> 2 Ferricytochrome + Nitrite + H2O (R03071, EC 1.9.6.1). Catalysed by nitrate reductase (cytochrome): napA.

Name of this pathway: Nitrogen cycle - Sinorhizobium prairiense
KEGG pathway spre01310
Class: Pathway map

## Modules complete in this genome
* Assimilatory nitrate reduction, nitrate => ammonia (M00531)
